One subsystem of Generated by homology with MetaCyc database (JunGeng/Microbiota-D3), a genome-scale metabolic model of Pyramidobacter piscolens W5455: 3 reactions and 3 genes.

- 3-dehydroquinate <-> 3-dehydroshikimate + H2O in the system. 3-dehydroquinate dehydratase (EC 4.2.1.10), encoded by aroQ.
- phosphoenolpyruvate + shikimate 3-phosphate <-> 5-enolpyruvoyl-shikimate 3-phosphate + phosphate in the system. 5-enolpyruvoylshikimate-3-phosphate synthase;3-phosphoshikimate 1-carboxyvinyltransferase (EC 2.5.1.19), encoded by WP_009164048.1.
- 5-enolpyruvoyl-shikimate 3-phosphate -> chorismate + phosphate in the system. chorismate synthase (EC 4.2.3.5), encoded by WP_009164049.1.

Subsystem: chorismate biosynthesis from 3-dehydroquinate